iCHO1766 (KontoravdiLab/Bilevel-strain-design): GLUTAMATE METABOLISM
Organism: an organism or community that the file does not name
15 reactions and 13 genes.

1. L-alanine transaminase, EC 2.6.1.2
   2-Oxoglutarate + L-alanine <-> L-glutamate(1-) + pyruvate  (cytosol)
   Genes: (100760506) or (100768176)

2. glutamine synthetase, EC 6.3.1.2
   Ammonium + ATP(4-) + L-glutamate(1-) -> H+ + ADP(3-) + phosphate + L-glutamine  (cytosol)
   Genes: 100764163

3. glutaminase, EC 1.4.1.13, 1.4.7.1, 3.5.1.2
   H2O + L-glutamine -> Ammonium + L-glutamate(1-)  (cytosol)

4. Glutamate Decarboxylase, EC 4.1.1.15
   H+ + L-glutamate(1-) -> CO2 + 4-Aminobutanoate, GABA  (cytosol)
   Genes: (100765882) or (100757642)

5. carbamoyl-phosphate synthase (ammonia) (mitochondria, EC 6.3.4.16, 6.3.5.5
   2 ATP(4-) + Bicarbonate + Ammonium -> 2 H+ + 2 ADP(3-) + phosphate + Carbamoyl phosphate  (mitochondrion)
   Genes: 100760467

6. glutaminase (mitochondrial), EC 1.4.1.13, 1.4.7.1, 3.5.1.2
   H2O + L-glutamine -> L-glutamate(1-) + Ammonium  (mitochondrion)
   Genes: (100689202) or (100774486)

7. 4-aminobutyrate transaminase, reversible (mitochondrial), EC 2.6.1.19
   2-Oxoglutarate + 4-Aminobutanoate, GABA <-> L-glutamate(1-) + Succinic semialdehyde  (mitochondrion)
   Genes: 100765485

8. glutamate dehydrogenase (NAD) (mitochondrial)
   H2O + NAD(1-) + L-glutamate(1-) <-> H+ + NADH(2-) + 2-Oxoglutarate + Ammonium  (mitochondrion)
   Genes: 100759948

9. glutamate dehydrogenase (NADP), mitochondrial, EC 1.4.1.13, 1.4.1.3, 1.4.1.4
   H2O + NADP(-3) + L-glutamate(1-) <-> H+ + NADPH(-4) + 2-Oxoglutarate + Ammonium  (mitochondrion)
   Genes: 100759948

10. glutathione oxidoreductase, EC 1.8.1.7
   H+ + NADPH(-4) + Oxidized glutathione -> NADP(-3) + 2 Reduced glutathione  (mitochondrion)
   Genes: 100757970

11. Succinate-semialdehyde:NADP+ oxidoreductase Glutamate metabolism / Tyrosine metabolism / Butanoate metabolism EC:1.2.1.16, EC 1.2.1.79
   H2O + NADP(-3) + Succinic semialdehyde <-> 2 H+ + NADPH(-4) + Succinate  (mitochondrion)

12. 4-Aminobutyraldehyde:NAD+ oxidoreductase Urea cycle and metabolism of amino groups EC:1.2.1.3
   H2O + NADP(-3) + 4-Aminobutanal <-> 2 H+ + NADPH(-4) + 4-Aminobutanoate, GABA  (mitochondrion)

13. succinate-semialdehyde dehydrogenase (NAD) reversible (mitochondrial), EC 1.2.1.16, 1.2.1.24
   H2O + NAD(1-) + Succinic semialdehyde <-> 2 H+ + NADH(2-) + Succinate  (mitochondrion)
   Genes: 100764462

14. glutathione oxidoreductase
   H+ + NADPH(-4) + Oxidized glutathione -> NADP(-3) + 2 Reduced glutathione  (cytosol)
   Genes: 100757970

15. 1-pyrroline-5-carboxylate dehydrogenase, mitochondrial, EC 1.2.1.88, 1.5.1.12
   2 H2O + NAD(1-) + 1-Pyrroline-5-carboxylate -> H+ + NADH(2-) + L-glutamate(1-)  (mitochondrion)
   Genes: 100764994

Genes: 100764163, 100765882, 100757642, 100765485, 100760506, 100768176, 100760467, 100759948, 100689202, 100774486, 100757970, 100764994, 100764462